One subsystem of AGORA 1.03 Subdoligranulum variabile DSM 15176, a genome-scale metabolic model of Subdoligranulum variabile DSM 15176: 11 reactions and 12 genes.

reaction | equation | compartment | EC | gene rule | PMID
1-deoxy-D-xylulose 5-phosphate synthase | Glyceraldehyde 3-phosphate + proton + pyruvate -> carbon dioxide + 1-deoxy-D-xylulose 5-phosphate | cytosol | 2.2.1.7 | 411471.5.peg.3730 or 411471.5.peg.701 | -
1-deoxy-D-xylulose reductoisomerase, reversible | 1-deoxy-D-xylulose 5-phosphate + proton + Nicotinamide adenine dinucleotide phosphate - reduced <-> 2-C-methyl-D-erythritol 4-phosphate + Nicotinamide adenine dinucleotide phosphate | cytosol | - | 411471.5.peg.3920 or 411471.5.peg.511 | -
2-C-methyl-D-erythritol 4-phosphate cytidylyltransferase | 2-C-methyl-D-erythritol 4-phosphate + CTP + proton -> 4-(cytidine 5-diphospho)-2-C-methyl-D-erythritol + Diphosphate | cytosol | 2.7.7.60 | - | -
4-(cytidine 5-diphospho)-2-C-methyl-D-erythritol kinase | 4-(cytidine 5-diphospho)-2-C-methyl-D-erythritol + ATP -> 2-phospho-4-(cytidine 5-diphospho)-2-C-methyl-D-erythritol + ADP + proton | cytosol | 2.7.1.148 | 411471.5.peg.4010 or 411471.5.peg.416 | -
2-C-methyl-D-erythritol 2,4-cyclodiphosphate synthase | 2-phospho-4-(cytidine 5-diphospho)-2-C-methyl-D-erythritol -> 2-C-methyl-D-erythritol 2,4-cyclodiphosphate + CMP | cytosol | 4.6.1.12 | 411471.5.peg.3908 or 411471.5.peg.523 | -
2C-methyl-D-erythritol 2,4 cyclodiphosphate dehydratase | 2-C-methyl-D-erythritol 2,4-cyclodiphosphate + Nicotinamide adenine dinucleotide - reduced -> 1-hydroxy-2-methyl-2-(E)-butenyl 4-diphosphate + Water + Nicotinamide adenine dinucleotide | cytosol | - | 411471.5.peg.3918 or 411471.5.peg.513 | -
4-hydroxy-3-methylbut-2-enyl diphosphate reductase (NADP), reversible | 1-hydroxy-2-methyl-2-(E)-butenyl 4-diphosphate + proton + Nicotinamide adenine dinucleotide phosphate - reduced <-> Dimethylallyl diphosphate + Water + Nicotinamide adenine dinucleotide phosphate | cytosol | - | - | -
isopentenyl-diphosphateNAD(P)+ oxidoreductase | 1-hydroxy-2-methyl-2-(E)-butenyl 4-diphosphate + proton + Nicotinamide adenine dinucleotide phosphate - reduced -> Water + Isopentenyl diphosphate + Nicotinamide adenine dinucleotide phosphate | cytosol | - | - | -
geranylgeranyltranstransferase | 2-trans,6-trans,10-trans-geranylgeranyl diphosphate(3-) + Isopentenyl diphosphate -> all-trans-Pentaprenyl diphosphate + Diphosphate | cytosol | 2.5.1.81 | 411471.5.peg.3695 or 411471.5.peg.736 | -
trans-pentaprenyltranstransferase | Isopentenyl diphosphate + all-trans-Pentaprenyl diphosphate -> all-trans-Hexaprenyl diphosphate + Diphosphate | cytosol | 2.5.1.- | 411471.5.peg.3695 or 411471.5.peg.736 | -
trans-hexaprenyltranstransferase | all-trans-Hexaprenyl diphosphate + Isopentenyl diphosphate -> all-trans-Heptaprenyl diphosphate + Diphosphate | cytosol | 2.5.1.- | 411471.5.peg.3695 or 411471.5.peg.736 | -

Subsystem: Terpenoid backbone biosynthesis